One subsystem of KBase model GCF_000204255.1, a genome-scale metabolic model of Chlamydia psittaci 6BC: 5 reactions and 2 genes.
The model file names no subsystems; reactions are grouped by the subsystem or pathway that their identifiers have in BiGG, VMH, KEGG or MetaCyc, so a group may be only a fragment of its pathway.

1. Undecaprenyl-diphosphate phosphohydrolase, EC 3.6.1.27
   H2O + Bactoprenyl diphosphate => Phosphate + 2 H+ + Undecaprenylphosphate  (cytosol)

2. UDPMurAc(oyl-L-Ala-D-gamma-Glu-L-Lys-D-Ala-D-Ala):undecaprenyl-phosphate phospho-N-acetylmuramoyl-pentapeptide-transferase, EC 2.7.8.13
   Undecaprenylphosphate + UDPMurAc(oyl-L-Ala-D-gamma-Glu-L-Lys-D-Ala-D-Ala) <=> UMP + MurAc(oyl-L-Ala-D-gamma-Glu-L-Lys-D-Ala-D-Ala)-diphospho- undecaprenol  (cytosol)
   Genes: mraY

3. UDP-N-acetylmuramoyl-L-alanyl-gamma-D-glutamyl-meso-2,6-diaminopimeloyl-D-alanyl-D-alanine:undecaprenyl-phosphate phospho-N-acetylmuramoyl-pentapeptide-transferase, EC 2.7.8.13
   Undecaprenylphosphate + UDP-N-acetylmuramoyl-L-alanyl-D-glutamyl-6-carboxy-L-lysyl-D-alanyl- D-alanine <=> UMP + Undecaprenyl-diphospho-N-acetylmuramoyl-L-alanyl-D-glutamyl-meso-2-6-diaminopimeloyl-D-alanyl-D-alanine  (cytosol)
   Genes: mraY

4. UDP-N-acetyl-D-glucosamine:undecaprenyl-diphospho-N-acetylmuramoyl-L-alanyl-gamma-D-glutamyl-meso-2,6-diaminopimeloyl-D-alanyl-D-alanine 4-beta-N-acetylglucosaminlytransferase, EC 2.4.1.227
   UDP-N-acetylglucosamine + Undecaprenyl-diphospho-N-acetylmuramoyl-L-alanyl-D-glutamyl-meso-2-6-diaminopimeloyl-D-alanyl-D-alanine <=> UDP + Undecaprenyl-diphospho-N-acetylmuramoyl--N-acetylglucosamine-L-ala-D-glu-meso-2-6-diaminopimeloyl-D-ala-D-ala  (cytosol)
   Genes: murG

5. UDP-N-acetyl-D-glucosamine:N-acetyl-alpha-D-muramyl(oyl-L-Ala-gamma-D-Glu-L-Lys-D-Ala-D-Ala)-diphosphoundecaprenol 4-beta-N-acetylglucosaminlytransferase, EC 2.4.1.227
   UDP-N-acetylglucosamine + MurAc(oyl-L-Ala-D-gamma-Glu-L-Lys-D-Ala-D-Ala)-diphospho- undecaprenol <=> UDP + Undecaprenyl-diphospho-N-acetylmuramoyl-(N-acetylglucosamine)-L-alanyl-gamma-D-glutamyl-L-lysyl-D-alanyl-D-alanine  (cytosol)
   Genes: murG

Subsystem: Peptidoglycan biosynthesis